Phenylalanine metabolism - Staphylococcus aureus subsp. aureus M013 (CA-MRSA)
KEGG pathway suu00360
Organism: Staphylococcus aureus subsp. aureus M013 (CA-MRSA) (Prokaryotes > Bacteria > Bacilli > Staphylococcus)
Projected from a reference pathway through KEGG orthologs, so not all of it need apply to this organism.
Only part of this genome's gene assignments is listed here.
Class: Metabolism > Amino acid metabolism

Reactions:
- Phenylpyruvate <=> L-Phenylalanine. L-Phenylalanine + 2-Oxoglutarate <=> Phenylpyruvate + L-Glutamate (R00694, EC 2.6.1.9). Catalysed by histidinol-phosphate aminotransferase: M013TW_2660.
